Alanine, aspartate and glutamate metabolism in Pandoraea pnomenusa
Subsystem of KBase model GCF_000767615.3, a genome-scale metabolic model of Pandoraea pnomenusa. It holds 15 reactions and 28 genes.
The model file names no subsystems; reactions are grouped by the subsystem or pathway that their identifiers have in BiGG, VMH, KEGG or MetaCyc, so a group may be only a fragment of its pathway.

1. (S)-1-pyrroline-5-carboxylate:NAD+ oxidoreductase (rxn00503_c0), EC 1.5.1.12
   2 H2O + NAD + 1-Pyrroline-5-carboxylate ⇌ NADH + L-Glutamate + H+  (cytosol)
   Genes: LV28_RS24850

2. L-glutamine:D-fructose-6-phosphate isomerase (deaminating) (rxn00555_c0), EC 2.6.1.16
   L-Glutamine + D-fructose-6-phosphate ⇌ L-Glutamate + D-Glucosamine phosphate  (cytosol)
   Genes: LV28_RS26590 and LV28_RS46800 and LV28_RS40335

3. L-Glutamate:NAD+ oxidoreductase (deaminating) (rxn00182_c0), EC 1.4.1.2, 1.4.1.3, 1.4.1.4
   H2O + NAD + L-Glutamate ⇌ NADH + NH3 + 2-Oxoglutarate + H+  (cytosol)
   Genes: LV28_RS44370

4. 4-Aminobutanoate:2-oxoglutarate aminotransferase (rxn01204_c0), EC 2.6.1.19
   2-Oxoglutarate + GABA ⇌ L-Glutamate + 4-Oxobutanoate  (cytosol)
   Genes: LV28_RS41160 and LV28_RS32840

5. L-Glutamate:ammonia ligase (ADP-forming) (rxn00187_c0), EC 6.3.1.2
   ATP + NH3 + L-Glutamate → ADP + Phosphate + L-Glutamine + H+  (cytosol)
   Genes: LV28_RS37875

6. L-Glutamine amidohydrolase (rxn00189_c0), EC 3.5.1.2, 3.5.1.38, 6.3.5.4
   H2O + L-Glutamine → NH3 + L-Glutamate  (cytosol)
   Genes: LV28_RS41595

7. L-Glutamate:NADP+ oxidoreductase (deaminating) (rxn00184_c0), EC 1.4.1.3, 1.4.1.4
   H2O + NADP + L-Glutamate ⇌ NADPH + NH3 + 2-Oxoglutarate + H+  (cytosol)
   Genes: LV28_RS44370

8. L-Aspartate:2-oxoglutarate aminotransferase (rxn00260_c0), EC 2.6.1.1
   2-Oxoglutarate + L-Aspartate ⇌ L-Glutamate + Oxaloacetate  (cytosol)
   Genes: LV28_RS47875 and LV28_RS39080 and LV28_RS43000 and LV28_RS46890 and LV28_RS37425 and LV28_RS29045 and LV28_RS31955 and LV28_RS25590 and LV28_RS30300 and LV28_RS44730

9. L-Glutamate:NADP+ oxidoreductase (transaminating) (rxn00085_c0), EC 1.4.1.13
   NADP + 2 L-Glutamate ⇌ NADPH + 2-Oxoglutarate + L-Glutamine + H+  (cytosol)
   Genes: LV28_RS25870 and LV28_RS25875

10. L-aspartate:L-glutamine amido-ligase (AMP-forming) (rxn00416_c0), EC 6.3.5.4
   H2O + ATP + L-Aspartate + L-Glutamine → PPi + AMP + L-Glutamate + 2 H+ + L-Asparagine  (cytosol)

11. L-Asparagine amidohydrolase (rxn00342_c0), EC 3.5.1.1, 3.5.1.38
   H2O + L-Asparagine → NH3 + L-Aspartate  (cytosol)
   Genes: LV28_RS32900 and LV28_RS37545

12. L-Aspartic acid:oxygen oxidoreductase (deaminating) (rxn00262_c0), EC 1.4.3.16, 1.4.3.2
   H2O + O2 + L-Aspartate → NH3 + H2O2 + Oxaloacetate  (cytosol)
   Genes: LV28_RS29550

13. L-Citrulline:L-aspartate ligase (AMP-forming) (rxn01434_c0), EC 6.3.4.5
   ATP + L-Aspartate + Citrulline ⇌ PPi + AMP + 2 H+ + L-Argininosuccinate  (cytosol)
   Genes: LV28_RS46660

14. 2-(Nomega-L-arginino)succinate arginine-lyase (fumarate-forming) (rxn00802_c0), EC 4.3.2.1
   L-Argininosuccinate ⇌ L-Arginine + Fumarate  (cytosol)
   Genes: LV28_RS41695 and LV28_RS44670

15. L-Alanine:NAD+ oxidoreductase (deaminating) (rxn00278_c0), EC 1.4.1.1
   H2O + NAD + L-Alanine ⇌ NADH + NH3 + Pyruvate + H+  (cytosol)
   Genes: LV28_RS39935

Genes: LV28_RS29550, LV28_RS41695, LV28_RS44670, LV28_RS26590, LV28_RS46800, LV28_RS40335, LV28_RS24850, LV28_RS44370, LV28_RS41160, LV28_RS32840, LV28_RS37875, LV28_RS41595, LV28_RS39935, LV28_RS47875, LV28_RS39080, LV28_RS43000, LV28_RS46890, LV28_RS37425, LV28_RS29045, LV28_RS31955, LV28_RS25590, LV28_RS30300, LV28_RS44730, LV28_RS46660, LV28_RS25870, LV28_RS25875, LV28_RS32900, LV28_RS37545